Tyrosine metabolism in Salmonella enterica subsp enterica serovar Enteritidis str CDC 2010K 0895
Subsystem of AGORA2 Salmonella enterica subsp enterica serovar Enteritidis str CDC 2010K 0895, a genome-scale metabolic model of Salmonella enterica subsp enterica serovar Enteritidis str CDC 2010K 0895, version 2.01. It holds 14 reactions and 17 genes.

1. 3-Hydroxyphenylacetate,NADH:oxygen oxidoreductase (3-hydroxylating) (3HPHACOX), EC 1.14.13.3
   3-Hydroxyphenylacetate + H+ + NADH + O2 → (3,4-dihydroxyphenyl)acetate + H2O + NAD+  (cytosol)
   Genes: SEEE0895_RS40660
   MetaNetX MNXR15304

2. 3,4-dihydroxyphenylacetate 2,3-dioxygenase (DHPDO), EC 1.13.11.15
   (3,4-dihydroxyphenyl)acetate + O2 → 5-Carboxymethyl-2-hydroxymuconate semialdehyde + H+  (cytosol)
   Genes: SEEE0895_RS40680
   MetaNetX MNXR56777

3. 4 carboxy 2 hydroxymuconate 6 semialdehyde dehydrogenase (4C2HM6SADH), EC 1.1.1.312
   5-Carboxymethyl-2-hydroxymuconate semialdehyde + H2O + NAD+ → 5-Carboxymethyl-2-hydroxymuconate + 2 H+ + NADH  (cytosol)
   Genes: SEEE0895_RS40675
   MetaNetX MNXR56603

4. 5 carboxymethyl 2 hydroxymuconate delta isomerase (5CM2HMUDI), EC 5.3.3.10
   5-Carboxymethyl-2-hydroxymuconate ⇌ 5-Carboxy-2-oxohept-3-enedioate  (cytosol)
   Genes: SEEE0895_RS40685
   MetaNetX MNXR81415

5. 5 carboxy 2 oxohept 3 enedioate decarboxylation (5C2O3EDDC), EC 4.1.1.68
   5-Carboxy-2-oxohept-3-enedioate + H+ → 2-Hydroxyhepta-2-4-dienedioate + CO2  (cytosol)
   Genes: SEEE0895_RS40670
   MetaNetX MNXR85217

6. 2-hydroxyhepta-2,4-diene-1,7-dioate isomerase (HHDDI), EC 4.1.1.68
   2-Hydroxyhepta-2-4-dienedioate ⇌ 2-Oxohept-3-ene-1,7-dioate  (cytosol)
   Genes: SEEE0895_RS40670
   MetaNetX MNXR85184

7. 2-oxo-hept-3-ene-1,7-dioate hydratase (OHEDH), EC 4.2.1.-
   2-Oxohept-3-ene-1,7-dioate + H2O → 2,4-Dihydroxyhept-2-enedioate  (cytosol)
   Genes: SEEE0895_RS40690
   MetaNetX MNXR83522

8. 2,4-dihydroxyhept-2-ene-1,7-dioic acid aldolase (DHEDAA), EC 4.1.2.52
   2,4-Dihydroxyhept-2-enedioate → Pyruvate + Succinic semialdehyde  (cytosol)
   Genes: SEEE0895_RS40695
   MetaNetX MNXR59271

9. 4-hydroxyphenylacetate,nadh[c]:oxygen oxidoreductase (3-hydroxylating) (4HP34DHPD), EC 1.14.13.3
   4-hydroxyphenylacetate + H+ + NADH + O2 → (3,4-dihydroxyphenyl)acetate + H2O + NAD+  (cytosol)
   Genes: SEEE0895_RS40660
   MetaNetX MNXR72011

10. Arogenate dehydrogenase (NAD+) (L_AROND), EC 1.3.1.43
   L-Arogenate + NAD+ ⇌ CO2 + NADH + L-tyrosine  (cytosol)
   Genes: 885384.3.2109_10_23.peg
   MetaNetX MNXR7251

11. 2-iminoacetate synthase (2IMZS)
   S-Adenosyl-L-methionine + NADPH + L-tyrosine ⇌ 5-Deoxyadenosine + H+ + Iminoglycine + L-methionine + NADP+ + p-Cresol  (cytosol)
   Genes: 885384.3.405.peg

12. Tyrosine Transaminase (TYRTA), EC 2.6.1.1, 2.6.1.5, 2.6.1.57, 2.6.1.9
   2-Oxoglutarate + L-tyrosine ⇌ 3-(4-hydroxyphenyl)pyruvate + L-glutamate  (cytosol)
   Genes: 885384.3.2217_21.peg or 885384.3.3121_20.peg or 885384.3.3296_21.peg or 885384.3.3472_21.peg or 885384.3.4283_21.peg or 885384.3.4327_21.peg or 885384.3.982_16.peg
   KEGG R00734; MetaNetX MNXR105000

13. prephenate dehydrogenase (PPND), EC 1.3.1.12
   NAD+ + Prephenate → 3-(4-hydroxyphenyl)pyruvate + CO2 + NADH  (cytosol)
   Genes: 885384.3.2109_10_23.peg
   MetaNetX MNXR4402

14. PrephenateNADP+ oxidoreductase(decarboxylating) (PPND2), EC 1.3.1.13
   NADP+ + Prephenate → 3-(4-hydroxyphenyl)pyruvate + CO2 + NADPH  (cytosol)
   Genes: SEEE0895_RS33990
   MetaNetX MNXR4403

Genes: 885384.3.405.peg, SEEE0895_RS40660, SEEE0895_RS40675, SEEE0895_RS40670, SEEE0895_RS40685, SEEE0895_RS40695, SEEE0895_RS40680, 885384.3.2109_10_23.peg, SEEE0895_RS40690, SEEE0895_RS33990, 885384.3.2217_21.peg, 885384.3.3121_20.peg, 885384.3.3296_21.peg, 885384.3.3472_21.peg, 885384.3.4283_21.peg, 885384.3.4327_21.peg, 885384.3.982_16.peg